A KEGG organism pathway
Organism: Microplitis demolitor (Eukaryotes > Animals > Insects > Hymenoptera) (part 8 of 9)
Derived from the reference map by orthology, which does not show that the pathway is active here.

Further reactions
D-Galactose <=> Galactitol. D-Galactose + NADH + H+ <=> Galactitol + NAD+ (R01093, EC 1.1.1.21). Catalysed by aldehyde reductase: 103572775, 103572779.
D-Galactose <=> Galactitol. D-Galactose + NADPH + H+ <=> Galactitol + NADP+ (R01095, EC 1.1.1.21). Catalysed by aldehyde reductase: 103572775, 103572779.
Lactose <=> alpha-D-Glucose + D-Galactose. Lactose + H2O <=> alpha-D-Glucose + D-Galactose (R01678, EC 3.2.1.23). Catalysed by beta-galactosidase: 103573427.
1-Alkyl-2-acylglycerol <=> 1-Alkyl-2-acylglycerophosphoethanolamine. CDP-ethanolamine + 1-Alkyl-2-acylglycerol <=> CMP + 1-Alkyl-2-acylglycerophosphoethanolamine (R06364, EC 2.7.8.1). Catalysed by ethanolaminephosphotransferase: 103569163; choline/ethanolamine phosphotransferase: bbc.
sn-Glycerol 3-phosphate <=> Glycerone phosphate. sn-Glycerol 3-phosphate + NAD+ <=> Glycerone phosphate + NADH + H+ (R00842, EC 1.1.1.8). Catalysed by glycerol-3-phosphate dehydrogenase (NAD+): Gpdh1 (103579476), 103579478.
sn-Glycerol 3-phosphate <=> Glycerol. ATP + Glycerol <=> ADP + sn-Glycerol 3-phosphate (R00847, EC 2.7.1.30). Catalysed by glycerol kinase: Gk1 (103570882), 103576538, 103577750, 106693885.
sn-Glycerol 3-phosphate <=> Glycerone phosphate. sn-Glycerol 3-phosphate + FAD <=> Glycerone phosphate + FADH2 (R00848, EC 1.1.5.3). Catalysed by glycerol-3-phosphate dehydrogenase: Gpo1 (103576754).
Acylglycerone phosphate <=> O-Alkylglycerone phosphate. Acylglycerone phosphate + Long-chain alcohol <=> O-Alkylglycerone phosphate + Long-chain acid anion (R04311, EC 2.5.1.26). Catalysed by alkyldihydroxyacetonephosphate synthase: Agps (103579648).
1-Alkyl-2-acetyl-sn-glycerol <=> 2-Acetyl-1-alkyl-sn-glycero-3-phosphocholine. CDP-choline + 1-Alkyl-2-acetyl-sn-glycerol <=> CMP + 2-Acetyl-1-alkyl-sn-glycero-3-phosphocholine (R04321, EC 2.7.8.2). Catalysed by choline/ethanolamine phosphotransferase: bbc.
2-Acetyl-1-alkyl-sn-glycero-3-phosphocholine <=> 1-Organyl-2-lyso-sn-glycero-3-phosphocholine. Acetyl-CoA + 1-Organyl-2-lyso-sn-glycero-3-phosphocholine <=> CoA + 2-Acetyl-1-alkyl-sn-glycero-3-phosphocholine (R03437, EC 2.3.1.67). Catalysed by lysophosphatidylcholine acyltransferase / lyso-PAF acetyltransferase: LPCAT (103573992).
1-Organyl-2-lyso-sn-glycero-3-phosphocholine <=> 1-Radyl-2-acyl-sn-glycero-3-phosphocholine. Acyl-CoA + 1-Organyl-2-lyso-sn-glycero-3-phosphocholine <=> CoA + 1-Radyl-2-acyl-sn-glycero-3-phosphocholine (R03438, EC 2.3.1.23). Catalysed by lysophosphatidylcholine acyltransferase / lyso-PAF acetyltransferase: LPCAT.
1-Organyl-2-lyso-sn-glycero-3-phosphocholine <=> 1-Radyl-2-acyl-sn-glycero-3-phosphocholine. 1-Radyl-2-acyl-sn-glycero-3-phosphocholine + H2O <=> 1-Organyl-2-lyso-sn-glycero-3-phosphocholine + Carboxylate (R07387, EC 3.1.1.4). Catalysed by secretory phospholipase A2: 103568743, 103570877, 103573727, 103573728, 103573731, 103579412, GXIVsPLA2, 106693374; phospholipase B1, membrane-associated: 103574893.
2-Acetyl-1-alkyl-sn-glycero-3-phosphocholine <=> 1-Organyl-2-lyso-sn-glycero-3-phosphocholine. 2-Acetyl-1-alkyl-sn-glycero-3-phosphocholine + H2O <=> 1-Organyl-2-lyso-sn-glycero-3-phosphocholine + Acetate (R04452, EC 3.1.1.47). Catalysed by platelet-activating factor acetylhydrolase IB subunit alpha: Lis-1 (103568683).
1,2-Diacyl-sn-glycerol <=> Phosphatidate. ATP + 1,2-Diacyl-sn-glycerol <=> ADP + Phosphatidate (R02240, EC 2.7.1.107). Catalysed by diacylglycerol kinase (ATP): rdgA (103570428), 103573248, Dgkepsilon (103575091), Dgk (103575352), 103578812.
N-Acetyl-D-glucosamine 6-phosphate <=> D-Glucosamine 6-phosphate. N-Acetyl-D-glucosamine 6-phosphate + H2O <=> D-Glucosamine 6-phosphate + Acetate (R02059, EC 3.5.1.25). Catalysed by N-acetylglucosamine-6-phosphate deacetylase: 103578248.
3-(Methylthio)propanoate <=> 1,2-Dihydroxy-5-(methylthio)pent-1-en-3-one. 1,2-Dihydroxy-5-(methylthio)pent-1-en-3-one + Oxygen <=> 3-(Methylthio)propanoate + Formate + CO (R07363, EC 1.13.11.53). Catalysed by 1,2-dihydroxy-3-keto-5-methylthiopentene dioxygenase: Adi1.
Phytic acid <=> 1-Diphosinositol pentakisphosphate. ATP + Phytic acid <=> ADP + 1-Diphosinositol pentakisphosphate (R05799, EC 2.7.4.24). Catalysed by inositol-hexakisphosphate/diphosphoinositol-pentakisphosphate 1-kinase: l(1)G0196 (103579974).
1-Diphosinositol pentakisphosphate <=> 1D-myo-Inositol 1,5-bis(diphosphate) 2,3,4,6-tetrakisphosphate. ATP + 1-Diphosinositol pentakisphosphate <=> ADP + 1D-myo-Inositol 1,5-bis(diphosphate) 2,3,4,6-tetrakisphosphate (R10548, EC 2.7.4.21). Catalysed by inositol-hexakisphosphate 5-kinase: Ip6k (103572112).
Phytic acid <=> 5-PP-InsP5. ATP + Phytic acid <=> ADP + 5-PP-InsP5 (R09087, EC 2.7.4.21). Catalysed by inositol-hexakisphosphate 5-kinase: Ip6k.
5-PP-InsP5 <=> 1D-myo-Inositol 1,5-bis(diphosphate) 2,3,4,6-tetrakisphosphate. ATP + 5-PP-InsP5 <=> ADP + 1D-myo-Inositol 1,5-bis(diphosphate) 2,3,4,6-tetrakisphosphate (R08964, EC 2.7.4.24). Catalysed by inositol-hexakisphosphate/diphosphoinositol-pentakisphosphate 1-kinase: l(1)G0196.
1-Acylglycerol <=> 1-Acyl-sn-glycerol 3-phosphate. ATP + 1-Acylglycerol <=> ADP + 1-Acyl-sn-glycerol 3-phosphate (R02757, EC 2.7.1.94). Catalysed by acylglycerol kinase: Mulk (103579030).
1-Acylglycerol <=> 1,2-Diacyl-sn-glycerol. Acyl-CoA + 1-Acylglycerol <=> CoA + 1,2-Diacyl-sn-glycerol (R03755, EC 2.3.1.22). Catalysed by 2-acylglycerol O-acyltransferase 2: 103568751.
1-Acylglycerol <=> 1,2-Diacyl-sn-glycerol. 2,3-Dehydroacyl-CoA + 1-Acylglycerol <=> CoA + 1,2-Diacyl-sn-glycerol (R03756, EC 2.3.1.22). Catalysed by 2-acylglycerol O-acyltransferase 2: 103568751.
Globotriaosylceramide <=> Globoside. H2O + Globoside <=> N-Acetyl-D-galactosamine + Globotriaosylceramide (R05963, EC 3.2.1.52). Catalysed by hexosaminidase: Hexo1, 103568857, 103572605, 103578656, 103581018, 106694159.
Globoside <=> IV4-alpha-Gal-Gb4Cer. UDP-D-galactose + Globoside <=> UDP + IV4-alpha-Gal-Gb4Cer (R11376, EC 2.4.1.228). Catalysed by lactosylceramide 4-alpha-galactosyltransferase: 103571850, 103573985.
NORint <=> NOR2 antigen. UDP-D-galactose + NORint <=> UDP + NOR2 antigen (R11377, EC 2.4.1.228). Catalysed by lactosylceramide 4-alpha-galactosyltransferase: 103571850, 103573985.
GM2 <=> GM1. GM1 + H2O <=> GM2 + D-Galactose (R06010, EC 3.2.1.23). Catalysed by beta-galactosidase: 103573427.
GM3 <=> GM2. GM2 + H2O <=> GM3 + N-Acetyl-D-galactosamine (R06004, EC 3.2.1.52). Catalysed by hexosaminidase: Hexo1, 103568857, 103572605, 103578656, 103581018, 106694159.
Phosphatidylethanolamine <=> Phosphatidate. Phosphatidylethanolamine + H2O <=> Ethanolamine + Phosphatidate (R02051, EC 3.1.4.4). Catalysed by phospholipase D1/2: Pld; phospholipase D3/4: 103575719.
CDP-diacylglycerol <=> Phosphatidylglycerophosphate. CDP-diacylglycerol + sn-Glycerol 3-phosphate <=> CMP + Phosphatidylglycerophosphate (R01801, EC 2.7.8.5). Catalysed by CDP-diacylglycerol---glycerol-3-phosphate 3-phosphatidyltransferase: PGS1 (103574111).
CDP-diacylglycerol + Phosphatidylglycerol <=> Cardiolipin. Phosphatidylglycerol + CDP-diacylglycerol <=> Cardiolipin + CMP (R02030, EC 2.7.8.41). Catalysed by cardiolipin synthase (CMP-forming): CLS (103575919).
D-Glucose 6-phosphate <=> D-Glucose. ATP + D-Glucose <=> ADP + D-Glucose 6-phosphate (R00299, EC 2.7.1.1). Catalysed by hexokinase: Hex-A, 103572513.
D-Glucose 6-phosphate <=> D-Fructose 6-phosphate (R00771, EC 5.3.1.9). Catalysed by glucose-6-phosphate isomerase: Pgi.
D-Glucose 6-phosphate <=> 1D-myo-Inositol 3-phosphate (R07324, EC 5.5.1.4). Catalysed by myo-inositol-1-phosphate synthase: Inos (103577634).
Lactosylceramide <=> Glucosylceramide. Lactosylceramide + H2O <=> Glucosylceramide + D-Galactose (R03355, EC 3.2.1.23). Catalysed by beta-galactosidase: 103573427.
Lactosylceramide sulfate <=> Gangliotriaosylceramide-II3 sulfate. Gangliotriaosylceramide-II3 sulfate + H2O <=> Lactosylceramide sulfate + N-Acetyl-D-galactosamine (R12963, EC 3.2.1.52). Catalysed by hexosaminidase: Hexo1, 103568857, 103572605, 103578656, 103581018, 106694159.
Glutathione <=> Cys-Gly. Glutathione + H2O <=> Cys-Gly + L-Glutamate (R00494, EC 3.4.19.13). Catalysed by gamma-glutamyltranspeptidase / glutathione hydrolase / leukotriene-C4 hydrolase: 103568475, 103568479, 103576893, 103576894.
Cys-Gly <=> Glycine + L-Cysteine. Cys-Gly + H2O <=> L-Cysteine + Glycine (R00899, EC 3.4.11.1, 3.4.11.2). Catalysed by leucyl aminopeptidase: 103571876; aminopeptidase N: 103569040, 103569094, superdeath (103569098), 103569100, 103569111, 103569112, 103577200, 103579604, 103579941, 103579958, 106693060, 106693176; cytosol aminopeptidase: 103570817.
Glutathione <=> (5-L-Glutamyl)-L-amino acid. Glutathione + L-Amino acid <=> Cys-Gly + (5-L-Glutamyl)-L-amino acid (R01262, EC 2.3.2.2). Catalysed by gamma-glutamyltranspeptidase / glutathione hydrolase / leukotriene-C4 hydrolase: 103568475, 103568479, 103576893, 103576894.
(5-L-Glutamyl)-L-amino acid <=> 5-Oxoproline. (5-L-Glutamyl)-L-amino acid <=> 5-Oxoproline + L-Amino acid (R03749, EC 4.3.2.9). Catalysed by gamma-glutamylcyclotransferase: 103578586, 103578587, 103578589.
Glutathione <=> R-S-Glutathione. RX + Glutathione <=> Halide + R-S-Glutathione (R03522, EC 2.5.1.18). Catalysed by glutathione S-transferase: 103569504, 103569505, 103571296, gfzf (103571561), 103576126, 103576127, 103576130, Mgstl (103576235), 103577336, 106693370; prostaglandin-H2 D-isomerase / glutathione transferase: GstS4 (103572445), 103573129, 103573157, 103573316, 106694009.
R-S-Glutathione <=> R-S-Cysteinylglycine. R-S-Glutathione + H2O <=> R-S-Cysteinylglycine + L-Glutamate (R03916, EC 2.3.2.2). Catalysed by gamma-glutamyltranspeptidase / glutathione hydrolase / leukotriene-C4 hydrolase: 103568475, 103568479, 103576893, 103576894.
R-S-Cysteinylglycine <=> S-Substituted L-cysteine. R-S-Cysteinylglycine + H2O <=> S-Substituted L-cysteine + Glycine (R04951, EC 3.4.11.1, 3.4.11.2). Catalysed by leucyl aminopeptidase: 103571876; aminopeptidase N: 103569040, 103569094, superdeath, 103569100, 103569111, 103569112, 103577200, 103579604, 103579941, 103579958, 106693060, 106693176; cytosol aminopeptidase: 103570817.
Glutathione <=> 5-Oxoproline + Cys-Gly. Glutathione <=> Cys-Gly + 5-Oxoproline (R11861, EC 4.3.2.7). Catalysed by glutathione-specific gamma-glutamylcyclotransferase: 103576440, 103578159.
Glutathione disulfide <=> Glutathione. Lipid hydroperoxide + 2 Glutathione <=> Lipid + Glutathione disulfide + 2 H2O (R03167, EC 1.11.1.12). Catalysed by phospholipid-hydroperoxide glutathione peroxidase: 106693859.
Glutathione disulfide <=> Glutathione. 2 Glutathione + ROOH <=> Glutathione disulfide + H2O + ROH (R12578, EC 1.11.1.27). Catalysed by peroxiredoxin 6: Prx6a.
Lc4Cer <=> IV2Fuc-Lc4Cer. GDP-L-fucose + Lc4Cer <=> GDP + IV2Fuc-Lc4Cer (R06156, EC 2.4.1.69). Catalysed by galactoside 2-L-fucosyltransferase 1/2: 103570941.
(Gal)3 (Glc)1 (GlcNAc)1 (Cer)1 <=> Type IB glycolipid. GDP-L-fucose + G00038 <=> GDP + Type IB glycolipid (R06170, EC 2.4.1.69). Catalysed by galactoside 2-L-fucosyltransferase 1/2: 103570941.
IV3Gala-nLc4-Cer <=> Type II B antigen. GDP-L-fucose + IV3Gala-nLc4-Cer <=> GDP + Type II B antigen (R06027, EC 2.4.1.-). Catalysed by galactoside 2-L-fucosyltransferase 1/2: 103570941.
Paragloboside <=> IV2Fuc-nLc4Cer. GDP-L-fucose + Paragloboside <=> GDP + IV2Fuc-nLc4Cer (R06024, EC 2.4.1.69). Catalysed by galactoside 2-L-fucosyltransferase 1/2: 103570941.
Paragloboside <=> IV4Gala-nLc4-Cer. UDP-D-galactose + Paragloboside <=> UDP + IV4Gala-nLc4-Cer (R11375, EC 2.4.1.228). Catalysed by lactosylceramide 4-alpha-galactosyltransferase: 103571850, 103573985.
Dolichyl diphosphate <=> Dolichyl phosphate. Dolichyl diphosphate + H2O <=> Dolichyl phosphate + Orthophosphate (R01004, EC 3.6.1.43). Catalysed by dolichyldiphosphatase: 103580198.
Peptide <=> L-Proline. Peptide + H2O <=> L-Proline + Peptide (R00135, EC 3.4.11.5). Catalysed by cytosol aminopeptidase: 103570817.
Pyridoxal <=> Pyridoxal phosphate. Pyridoxal phosphate + H2O <=> Pyridoxal + Orthophosphate (R00173, EC 3.1.3.74). Catalysed by pyridoxal phosphate phosphatase PHOSPHO2: 103569628.
L-Asparagine <=> L-Aspartate. ATP + L-Aspartate + L-Glutamine + H2O <=> AMP + Diphosphate + L-Asparagine + L-Glutamate (R00578, EC 6.3.5.4). Catalysed by asparagine synthase (glutamine-hydrolysing): AsnS (103574967).
IDP <=> IMP. IDP + H2O <=> IMP + Orthophosphate (R00961, EC 3.6.1.6). Catalysed by ectonucleoside triphosphate diphosphohydrolase 5/6: 103576337; soluble calcium-activated nucleotidase 1: 103572261.
ITP <=> IMP. ITP + H2O <=> IMP + Diphosphate (R00720, EC 3.6.1.66). Catalysed by XTP/dITP diphosphohydrolase: 103568232.
ITP <=> IDP. ATP + IDP <=> ADP + ITP (R00722, EC 2.7.4.6). Catalysed by nucleoside-diphosphate kinase: nmdyn-D7, nmdyn-D6, awd.
Ethanol <=> Acetaldehyde. Ethanol + NADP+ <=> Acetaldehyde + NADPH + H+ (R00746, EC 1.1.1.2). Catalysed by alcohol dehydrogenase (NADP+): 103576823, 103579013.
Ethanol <=> Acetaldehyde. Ethanol + NAD+ <=> Acetaldehyde + NADH + H+ (R00754, EC 1.1.1.1). Catalysed by S-(hydroxymethyl)glutathione dehydrogenase / alcohol dehydrogenase: Fdh.
D-Sorbitol <=> D-Fructose. D-Sorbitol + NAD+ <=> D-Fructose + NADH + H+ (R00875, EC 1.1.1.14). Catalysed by L-iditol 2-dehydrogenase: 103577189.
P1,P4-Bis(5'-uridyl) tetraphosphate <=> UTP. P1,P4-Bis(5'-uridyl) tetraphosphate + H2O <=> UTP + UMP (R00969, EC 3.6.1.17). Catalysed by bis(5'-nucleosidyl)-tetraphosphatase: Apf.
Dolichyl phosphate D-mannose <=> GDP-mannose + Dolichyl phosphate. GDP-mannose + Dolichyl phosphate <=> GDP + Dolichyl phosphate D-mannose (R01009, EC 2.4.1.83). Catalysed by dolichol-phosphate mannosyltransferase: Dpm1 (103578911); dolichol-phosphate mannosyltransferase subunit 3: Dpm3 (103580594).
D-Ribose <=> D-Ribose 5-phosphate. ATP + D-Ribose <=> ADP + D-Ribose 5-phosphate (R01051, EC 2.7.1.15). Catalysed by ribokinase: 103573938.
ADP-ribose <=> D-Ribose 5-phosphate. ADP-ribose + H2O <=> AMP + D-Ribose 5-phosphate (R01054, EC 3.6.1.13). Catalysed by ADP-ribose diphosphatase: 103576264.
Histamine <=> L-Histidine. L-Histidine <=> Histamine + CO2 (R01167, EC 4.1.1.22). Catalysed by histidine decarboxylase: Hdc (103574233).
P1,P4-Bis(5'-guanosyl) tetraphosphate <=> GTP. P1,P4-Bis(5'-guanosyl) tetraphosphate + H2O <=> GTP + GMP (R01232, EC 3.6.1.17). Catalysed by bis(5'-nucleosidyl)-tetraphosphatase: Apf.
2-Oxosuccinamate <=> Oxaloacetate. 2-Oxosuccinamate + H2O <=> Oxaloacetate + Ammonia (R00348, EC 3.5.1.3). Catalysed by omega-amidase: 103570205.
Acyl-[acyl-carrier protein] <=> trans-2,3-Dehydroacyl-[acyl-carrier protein]. Acyl-[acyl-carrier protein] + NADP+ <=> trans-2,3-Dehydroacyl-[acyl-carrier protein] + NADPH + H+ (R01404, EC 1.3.1.-). Catalysed by fatty acid synthase, animal type: FASN1, FASN3, 103577904; mitochondrial enoyl-[acyl-carrier protein] reductase / trans-2-enoyl-CoA reductase: 103580211.
D-Xylose <=> D-Xylonolactone. D-Xylose + NADP+ <=> D-Xylonolactone + NADPH + H+ (R01430, EC 1.1.1.179). Catalysed by dihydrodiol dehydrogenase / D-xylose 1-dehydrogenase (NADP): 103578346.
D-Xylose <=> Xylitol. Xylitol + NADP+ <=> D-Xylose + NADPH + H+ (R01431, EC 1.1.1.21). Catalysed by aldehyde reductase: 103572775, 103572779.
Cob(I)alamin <=> Cobamide coenzyme. ATP + Cob(I)alamin <=> Triphosphate + Cobamide coenzyme (R01492, EC 2.5.1.17). Catalysed by cob(I)alamin adenosyltransferase: 103568460.
Deoxycytidine <=> dCMP. dCMP + H2O <=> Deoxycytidine + Orthophosphate (R01664, EC 3.1.3.5, 3.1.3.89). Catalysed by 5'-nucleotidase: Nt5b; 5'-deoxynucleotidase: 103580626; 5'-nucleotidase: 103576945, 103576946, 103576974, 103579883, 103579884, 103580208.
Pyridoxal <=> Pyridoxamine. Pyridoxamine + H2O + Oxygen <=> Pyridoxal + Ammonia + Hydrogen peroxide (R01710, EC 1.4.3.5). Catalysed by pyridoxamine 5'-phosphate oxidase: 103569768, 103579068.
Pyridoxal <=> Pyridoxine. Pyridoxine + Oxygen <=> Pyridoxal + Hydrogen peroxide (R01711, EC 1.4.3.5). Catalysed by pyridoxamine 5'-phosphate oxidase: 103569768, 103579068.
(R)-S-Lactoylglutathione <=> (R)-Lactate. (R)-S-Lactoylglutathione + H2O <=> Glutathione + (R)-Lactate (R01736, EC 3.1.2.6). Catalysed by hydroxyacylglutathione hydrolase: 103573977.
D-Sorbitol <=> alpha-D-Glucose. D-Sorbitol + NADP+ <=> alpha-D-Glucose + NADPH + H+ (R01787, EC 1.1.1.21). Catalysed by aldehyde reductase: 103572775, 103572779.
Sedoheptulose <=> Sedoheptulose 7-phosphate. ATP + Sedoheptulose <=> ADP + Sedoheptulose 7-phosphate (R01844, EC 2.7.1.14). Catalysed by sedoheptulokinase: 103579704.
D-Glucosamine <=> D-Glucosamine 6-phosphate. ATP + D-Glucosamine <=> ADP + D-Glucosamine 6-phosphate (R01961, EC 2.7.1.1). Catalysed by hexokinase: Hex-A, 103572513.
Imidazole-4-acetaldehyde <=> Imidazole-4-acetate. Imidazole-4-acetaldehyde + NAD+ + H2O <=> Imidazole-4-acetate + NADH + H+ (R04065, EC 1.2.1.3). Catalysed by aldehyde dehydrogenase (NAD+): 103569352, 103577129, 103577131, 103577132, Aldh; aldehyde dehydrogenase family 7 member A1: Aldh7A1.
N-Methylhistamine <=> Methylimidazole acetaldehyde. N-Methylhistamine + H2O + Oxygen <=> Methylimidazole acetaldehyde + Ammonia + Hydrogen peroxide (R04674, EC 1.4.3.4). Catalysed by monoamine oxidase: 103577639.
Methylimidazole acetaldehyde <=> Methylimidazoleacetic acid. Methylimidazole acetaldehyde + NAD+ + H2O <=> Methylimidazoleacetic acid + NADH + H+ (R04996, EC 1.2.1.5). Catalysed by aldehyde dehydrogenase (NAD(P)+): Aldh-III.
5alpha-Pregnane-3,20-dione <=> Progesterone. 5alpha-Pregnane-3,20-dione + NADP+ <=> Progesterone + NADPH + H+ (R02208, EC 1.3.1.22). Catalysed by 3-oxo-5-alpha-steroid 4-dehydrogenase 3 / polyprenol reductase: 103569697.
Arachidonate <=> Phosphatidylcholine. Phosphatidylcholine + H2O <=> 1-Acyl-sn-glycero-3-phosphocholine + Arachidonate (R01317, EC 3.1.1.4). Catalysed by secretory phospholipase A2: 103568743, 103570877, 103573727, 103573728, 103573731, 103579412, GXIVsPLA2, 106693374; phospholipase B1, membrane-associated: 103574893.
Prostaglandin D2 <=> Prostaglandin H2. Prostaglandin H2 <=> Prostaglandin D2 (R02266, EC 5.3.99.2). Catalysed by prostaglandin-H2 D-isomerase / glutathione transferase: GstS4, 103573129, 103573157, 103573316, 106694009.
Nicotinamide-beta-riboside <=> Nicotinamide. Nicotinamide-beta-riboside + Orthophosphate <=> Nicotinamide + alpha-D-Ribose 1-phosphate (R02294, EC 2.4.2.1). Catalysed by purine-nucleoside phosphorylase: 103569257.
Nicotinamide-beta-riboside <=> Nicotinamide D-ribonucleotide. Nicotinamide D-ribonucleotide + H2O <=> Nicotinamide-beta-riboside + Orthophosphate (R02323, EC 3.1.3.5). Catalysed by 5'-nucleotidase: Nt5b; 5'-nucleotidase: 103576945, 103576946, 103576974, 103579883, 103579884, 103580208.
Nicotinamide-beta-riboside <=> Nicotinamide D-ribonucleotide. ATP + Nicotinamide-beta-riboside <=> ADP + Nicotinamide D-ribonucleotide (R02324, EC 2.7.1.22). Catalysed by nicotinamide/nicotinate riboside kinase: Nrk1.
Bilirubin <=> Bilirubin beta-diglucuronide. 2 UDP-glucuronate + Bilirubin <=> 2 UDP + Bilirubin beta-diglucuronide (R02389, EC 2.4.1.17). Catalysed by glucuronosyltransferase: 103569853, 103570435, 103572035, 103574187, 103575605, 103579667.
Bilirubin <=> Biliverdin. Bilirubin + NAD+ <=> Biliverdin + NADH + H+ (R02391, EC 1.3.1.24). Catalysed by biliverdin reductase / flavin reductase: 103574018, 103575546.
Bilirubin <=> Biliverdin. Bilirubin + NADP+ <=> Biliverdin + NADPH + H+ (R02393, EC 1.3.1.24). Catalysed by biliverdin reductase / flavin reductase: 103574018, 103575546.
Cysteamine <=> Hypotaurine. Cysteamine + Oxygen <=> Hypotaurine (R02467, EC 1.13.11.19). Catalysed by cysteamine dioxygenase: 103573176.
Deoxycytidine <=> Deoxyuridine. Deoxycytidine + H2O <=> Deoxyuridine + Ammonia (R02485, EC 3.5.4.5). Catalysed by cytidine deaminase: 103576486.
Deoxyuridine <=> dUMP. dUMP + H2O <=> Deoxyuridine + Orthophosphate (R02102, EC 3.1.3.5, 3.1.3.89). Catalysed by 5'-nucleotidase: Nt5b; 5'-deoxynucleotidase: 103580626; 5'-nucleotidase: 103576945, 103576946, 103576974, 103579883, 103579884, 103580208.
Deoxyuridine <=> Uracil. Deoxyuridine + Orthophosphate <=> Uracil + 2-Deoxy-D-ribose 1-phosphate (R02484, EC 2.4.2.3, 2.4.2.1). Catalysed by uridine phosphorylase: 103579691; purine-nucleoside phosphorylase: 103569257.
Cinnamoyl-CoA <=> trans-Cinnamate. ATP + trans-Cinnamate + CoA <=> AMP + Diphosphate + Cinnamoyl-CoA (R02255, EC 6.2.1.12). Catalysed by 4-coumarate--CoA ligase: 103570409, 103572917, 103574223.
(R)-Lactaldehyde <=> Methylglyoxal. (R)-Lactaldehyde + NAD+ <=> Methylglyoxal + NADH + H+ (R02527, EC 1.1.1.79). Catalysed by glyoxylate/hydroxypyruvate reductase: 103571041, 103573471.
Prostaglandin E2 <=> Prostaglandin H2. Prostaglandin H2 <=> Prostaglandin E2 (R02265, EC 5.3.99.3). Catalysed by microsomal prostaglandin-E synthase 2: Su(P) (103579155); cytosolic prostaglandin-E synthase: p23 (103578121).
N-Trimethyl-2-aminoethylphosphonate <=> CMP-N-trimethyl-2-aminoethylphosphonate. CTP + N-Trimethyl-2-aminoethylphosphonate <=> Diphosphate + CMP-N-trimethyl-2-aminoethylphosphonate (R02590, EC 2.7.7.15). Catalysed by choline-phosphate cytidylyltransferase: 103575174.
CMP-N-trimethyl-2-aminoethylphosphonate <=> Diacylglyceryl-N-trimethyl-2-aminoethylphosphonate. CMP-N-trimethyl-2-aminoethylphosphonate + 1,2-Diacyl-sn-glycerol <=> CMP + Diacylglyceryl-N-trimethyl-2-aminoethylphosphonate (R04922, EC 2.7.8.2). Catalysed by choline/ethanolamine phosphotransferase: bbc.
beta-D-Fructose 2,6-bisphosphate <=> beta-D-Fructose 6-phosphate. beta-D-Fructose 2,6-bisphosphate + H2O <=> beta-D-Fructose 6-phosphate + Orthophosphate (R02731, EC 3.1.3.46). Catalysed by 6-phosphofructo-2-kinase / fructose-2,6-biphosphatase 3: 103580218.
beta-D-Fructose 6-phosphate <=> alpha-D-Glucose 6-phosphate. alpha-D-Glucose 6-phosphate <=> beta-D-Fructose 6-phosphate (R02740, EC 5.3.1.9). Catalysed by glucose-6-phosphate isomerase: Pgi.
2-Deoxy-D-ribose 1-phosphate <=> 2-Deoxy-D-ribose 5-phosphate (R02749, EC 5.4.2.7). Catalysed by phosphoglucomutase / phosphopentomutase: Pgm2a.
2-Deoxy-D-ribose 5-phosphate <=> D-Glyceraldehyde 3-phosphate. 2-Deoxy-D-ribose 5-phosphate <=> D-Glyceraldehyde 3-phosphate + Acetaldehyde (R01066, EC 4.1.2.4). Catalysed by deoxyribose-phosphate aldolase: 103571979.
2-Deoxy-D-ribose 5-phosphate <=> Deoxyribose. 2-Deoxy-D-ribose 5-phosphate + ADP <=> Deoxyribose + ATP (R02750, EC 2.7.1.15). Catalysed by ribokinase: 103573938.
P1,P4-Bis(5'-xanthosyl) tetraphosphate <=> XTP. P1,P4-Bis(5'-xanthosyl) tetraphosphate + H2O <=> XTP + Xanthosine 5'-phosphate (R02805, EC 3.6.1.17). Catalysed by bis(5'-nucleosidyl)-tetraphosphatase: Apf.
XTP <=> Xanthosine 5'-phosphate. XTP + H2O <=> Xanthosine 5'-phosphate + Diphosphate (R02720, EC 3.6.1.66). Catalysed by XTP/dITP diphosphohydrolase: 103568232.
5-Hydroxyindoleacetaldehyde <=> Serotonin. Serotonin + H2O + Oxygen <=> 5-Hydroxyindoleacetaldehyde + Ammonia + Hydrogen peroxide (R02908, EC 1.4.3.4). Catalysed by monoamine oxidase: 103577639.
Pantetheine <=> Pantetheine 4'-phosphate. ATP + Pantetheine <=> ADP + Pantetheine 4'-phosphate (R02971, EC 2.7.1.33). Catalysed by type II pantothenate kinase: fbl.
5(S)-HPETE <=> 5(S)-HETE. 2 Glutathione + 5(S)-HPETE <=> Glutathione disulfide + 5(S)-HETE + H2O (R07034, EC 1.11.1.12). Catalysed by phospholipid-hydroperoxide glutathione peroxidase: 106693859.
3-Mercaptolactate <=> Mercaptopyruvate. 3-Mercaptolactate + NAD+ <=> Mercaptopyruvate + NADH + H+ (R03104, EC 1.1.1.27). Catalysed by L-lactate dehydrogenase: 103573122, 103574065, 103574074, 103574081.
4-Trimethylammoniobutanal <=> 4-Trimethylammoniobutanoate. 4-Trimethylammoniobutanal + NAD+ + H2O <=> 4-Trimethylammoniobutanoate + NADH + H+ (R03283, EC 1.2.1.3). Catalysed by aldehyde dehydrogenase (NAD+): 103569352, 103577129, 103577131, 103577132, Aldh; aldehyde dehydrogenase family 7 member A1: Aldh7A1.
Pseudouridine <=> Pseudouridine 5'-phosphate. ATP + Pseudouridine <=> ADP + Pseudouridine 5'-phosphate (R03315, EC 2.7.1.83). Catalysed by pseudouridylate synthase / pseudouridine kinase: 103577184.
Protein lysine <=> Procollagen 5-hydroxy-L-lysine. Protein lysine + 2-Oxoglutarate + Oxygen <=> Procollagen 5-hydroxy-L-lysine + Succinate + CO2 (R03376, EC 1.14.11.4). Catalysed by procollagen-lysine,2-oxoglutarate 5-dioxygenase, invertebrate: Plod (103577583).
Procollagen 5-hydroxy-L-lysine <=> 5-(D-Galactosyloxy)-L-lysine-procollagen. UDP-alpha-D-galactose + Procollagen 5-hydroxy-L-lysine <=> UDP + 5-(D-Galactosyloxy)-L-lysine-procollagen (R03380, EC 2.4.1.50). Catalysed by collagen beta-1,O-galactosyltransferase: 106693048.
L-Hydroxylysine <=> 5-Phosphooxy-L-lysine. GTP + L-Hydroxylysine <=> GDP + 5-Phosphooxy-L-lysine (R03378, EC 2.7.1.81). Catalysed by hydroxylysine kinase: 103578209.
1-(1-Alkenyl)-sn-glycero-3-phosphoethanolamine <=> sn-Glycero-3-phosphoethanolamine. 1-(1-Alkenyl)-sn-glycero-3-phosphoethanolamine + H2O <=> Aldehyde + sn-Glycero-3-phosphoethanolamine (R03415, EC 3.3.2.2). Catalysed by alkenylglycerophosphocholine hydrolase: 103574748.
1D-myo-Inositol 3,4,5,6-tetrakisphosphate <=> 1D-myo-Inositol 1,3,4,5,6-pentakisphosphate. ATP + 1D-myo-Inositol 3,4,5,6-tetrakisphosphate <=> ADP + 1D-myo-Inositol 1,3,4,5,6-pentakisphosphate (R03479, EC 2.7.1.134). Catalysed by inositol-1,3,4-trisphosphate 5/6-kinase / inositol-tetrakisphosphate 1-kinase: 103578390.
Phylloquinone <=> Vitamin K1 epoxide. Phylloquinone + Oxidized dithiothreitol + H2O <=> Vitamin K1 epoxide + Dithiothreitol (R03511, EC 1.17.4.4). Catalysed by vitamin-K-epoxide reductase (warfarin-sensitive): Vkor (103578951).
Vitamin K1 epoxide <=> Phylloquinol. Gla protein + Vitamin K1 epoxide + H2O <=> Gla protein precursor + Phylloquinol + CO2 + Oxygen (R05144, EC 4.1.1.90). Catalysed by vitamin K-dependent gamma-carboxylase: GC (103571031).
2-Hydroxyglutarate <=> 2-Oxoglutarate. 2-Hydroxyglutarate + FAD <=> 2-Oxoglutarate + FADH2 (R03534, EC 1.1.99.2). Catalysed by 2-hydroxyglutarate dehydrogenase: L2HGDH (103571533).
Carbamate <=> Carbamoyl phosphate. ATP + Carbamate <=> ADP + Carbamoyl phosphate (R01395, EC 6.3.5.5). Catalysed by carbamoyl-phosphate synthase / aspartate carbamoyltransferase / dihydroorotase: rudimentary.
Hydrogen selenide <=> Selenophosphoric acid. ATP + Hydrogen selenide + H2O <=> AMP + Selenophosphoric acid + Orthophosphate (R03595, EC 2.7.9.3). Catalysed by selenide, water dikinase: Sps1 (103577440).
Selenophosphoric acid <=> L-Selenocysteinyl-tRNA(Sec). O-Phosphoseryl-tRNA(Sec) + Selenophosphoric acid + H2O <=> L-Selenocysteinyl-tRNA(Sec) + 2 Orthophosphate (R08224, EC 2.9.1.2). Catalysed by O-phospho-L-seryl-tRNASec:L-selenocysteinyl-tRNA synthase: SecS (103573793).
Linoleate <=> Phosphatidylcholine. Phosphatidylcholine + H2O <=> 1-Acyl-sn-glycero-3-phosphocholine + Linoleate (R07064, EC 3.1.1.4). Catalysed by secretory phospholipase A2: 103568743, 103570877, 103573727, 103573728, 103573731, 103579412, GXIVsPLA2, 106693374; phospholipase B1, membrane-associated: 103574893.
Glutaminyl-tRNA <=> L-Glutamine. ATP + L-Glutamine + tRNA(Gln) <=> AMP + Diphosphate + Glutaminyl-tRNA (R03652, EC 6.1.1.18). Catalysed by glutaminyl-tRNA synthetase: GlnRS (103578689).
5,6-Dihydroxyindole <=> Indole-5,6-quinone. 2 5,6-Dihydroxyindole + Oxygen <=> 2 Indole-5,6-quinone + 2 H2O (R04884, EC 1.14.18.1). Catalysed by tyrosinase: PPO.
2-Dehydro-3-deoxy-L-fuconate <=> L-Fuconate. L-Fuconate <=> 2-Dehydro-3-deoxy-L-fuconate + H2O (R03688, EC 4.2.1.68). Catalysed by L-fuconate dehydratase: 103576330.
Aminoacetone <=> Methylglyoxal. Aminoacetone + H2O + Oxygen <=> Methylglyoxal + Ammonia + Hydrogen peroxide (R02529, EC 1.4.3.4). Catalysed by monoamine oxidase: 103577639.
Tryparedoxin <=> Tryparedoxin disulfide. 2'-Deoxyribonucleoside diphosphate + Tryparedoxin disulfide + H2O <=> Ribonucleoside diphosphate + Tryparedoxin (R08363, EC 1.17.4.1). Catalysed by ribonucleoside-diphosphate reductase subunit M1: 103573895, 103574941, 106693104; ribonucleoside-diphosphate reductase subunit M2: RnrS.
Protein lysine <=> Protein N6-methyl-L-lysine. Protein lysine + S-Adenosyl-L-methionine <=> Protein N6-methyl-L-lysine + S-Adenosyl-L-homocysteine (R03875, EC 2.1.1.354, 2.1.1.355, 2.1.1.356, 2.1.1.357, 2.1.1.359, 2.1.1.360, 2.1.1.361, 2.1.1.367, 2.1.1.60). Catalysed by [histone H3]-lysine9 N-methyltransferase (ecotropic virus integration site 1 protein): 103575493; [histone H3]-lysine4 N-trimethyltransferase ASH1L: ash1 (103568549); [histone H3]-lysine4 N-trimethyltransferase MLL3: 103579560; [histone H3]-lysine4 N-trimethyltransferase MLL5: upSET (103571228); [histone H3]-lysine9 N-trimethyltransferase SUV39H: Su(var)3-9 (103577289); [histone H3]-lysine9 N-trimethyltransferase EHMT: G9a (103573421); [histone H3]-lysine4 N-trimethyltransferase SETD1: Set1 (103569895); [histone H3]-lysine36 N-trimethyltransferase: Set2 (103571067); [histone H3]-lysine4/36 N-trimethyltransferase SMYD: Smyd3 (103580056); [histone H3]-lysine79 N-trimethyltransferase: gpp (103568612); [histone H4]-lysine20 N-methyltransferase SETD8: Set8 (103578031); [histone H3]-lysine27 N-trimethyltransferase EZH2: E(z) (103577404); [histone H3]-lysine36 N-dimethyltransferase SETMAR: 103578730; calmodulin-lysine N-methyltransferase: 103571535.

Name of this pathway: Metabolic pathways - Microplitis demolitor
KEGG pathway mdl01100
